Purine metabolism in Microcystis aeruginosa FACHB-905 = DIANCHI905
Subsystem of Microcystis_aeruginosa_DIANCHI905_net_KBase_model (jackmeersman/ComputationalBiologyResearch), a genome-scale metabolic model of Microcystis aeruginosa FACHB-905 = DIANCHI905. It holds 45 reactions and 55 genes.
The model file names no subsystems; reactions are grouped by the subsystem or pathway that their identifiers have in BiGG, VMH, KEGG or MetaCyc, so a group may be only a fragment of its pathway.

1. guanosine 3 5 bisdiphosphate 3 diphosphohydrolase (rxn00242_c0), EC 3.1.7.2
   H2O + Guanosine 3',5'-bis(diphosphate) -> PPi + GDP  (cytosol_0)
   Genes: kb|g.25797.CDS.2118

2. ATP:AMP phosphotransferase (rxn00097_c0), EC 2.7.4.3
   ATP + AMP + H+ <-> 2 ADP  (cytosol_0)
   Genes: kb|g.25797.CDS.3335 or kb|g.25797.CDS.3304

3. 1-(5-Phospho-D-ribosyl)-5-amino-4-imidazolecarboxylate carboxy-lyase (rxn02938_c0), EC 4.1.1.21
   H+ + 5'-Phosphoribosyl-4-carboxy-5-aminoimidazole -> CO2 + AIR  (cytosol_0)
   Genes: ((kb|g.25797.CDS.1095) and (kb|g.25797.CDS.4569 or kb|g.25797.CDS.4615)) or ((kb|g.25797.CDS.4569 or kb|g.25797.CDS.4615)) or ((kb|g.25797.CDS.1095))

4. 2 Formamido N1 5 phosphoribosylacetamidine cyclo ligase ADP forming (rxn02937_c0), EC 6.3.3.1
   ATP + 5'-Phosphoribosylformylglycinamidine <-> ADP + Phosphate + H+ + AIR  (cytosol_0)
   Genes: ((kb|g.25797.CDS.2468)) or ((kb|g.25797.CDS.2468))

5. 2'-Deoxyguanosine 5'-monophosphate phosphohydrolase (rxn01445_c0), EC 3.1.3.5
   H2O + dGMP -> Phosphate + Deoxyguanosine  (cytosol_0)
   Genes: kb|g.25797.CDS.1296

6. 5 phosphoribosylamine diphosphate phospho alpha D ribosyltransferase glutamate amidating (rxn00790_c0), EC 2.4.2.14
   H2O + L-Glutamine + PRPP -> PPi + L-Glutamate + H+ + 5-Phosphoribosylamine  (cytosol_0)
   Genes: ((kb|g.25797.CDS.786)) or ((kb|g.25797.CDS.2919 or kb|g.25797.CDS.5100))

7. 5-Phospho-D-ribosylamine:glycine ligase (ADP-forming) (rxn02895_c0), EC 6.3.4.13
   ATP + Glycine + 5-Phosphoribosylamine -> ADP + Phosphate + H+ + GAR  (cytosol_0)
   Genes: kb|g.25797.CDS.4864

8. 10 Formyltetrahydrofolate 5 phosphoribosylglycinamide formyltransferase (rxn03004_c0), EC 2.1.2.2
   10-Formyltetrahydrofolate + GAR <-> H+ + Tetrahydrofolate + N-Formyl-GAR  (cytosol_0)
   Genes: ((kb|g.25797.CDS.4265)) or ((kb|g.25797.CDS.4265))

9. 10 Formyltetrahydrofolate 5 phosphoribosyl 5 amino 4 imidazolecarboxamide formyltransferase (rxn03137_c0), EC 2.1.2.3
   10-Formyltetrahydrofolate + AICAR <-> Tetrahydrofolate + FAICAR  (cytosol_0)
   Genes: (kb|g.25797.CDS.3138) and (kb|g.25797.CDS.3138)

10. IMP 1,2-hydrolase (decyclizing) (rxn00832_c0), EC 2.1.2.3, 3.5.4.10
   H2O + IMP <-> FAICAR  (cytosol_0)
   Genes: (kb|g.25797.CDS.3138) and (kb|g.25797.CDS.3138)

11. 5 Phosphoribosylformylglycinamide L glutamine amido ligase ADP forming (rxn03084_c0), EC 6.3.5.3
   H2O + ATP + L-Glutamine + N-Formyl-GAR -> ADP + Phosphate + L-Glutamate + H+ + 5'-Phosphoribosylformylglycinamidine  (cytosol_0)
   Genes: (kb|g.25797.CDS.933) and (kb|g.25797.CDS.3630) and (kb|g.25797.CDS.3611)

12. ATP GDP phosphotransferase (rxn00237_c0), EC 2.7.4.6
   ATP + GDP <-> ADP + GTP  (cytosol_0)
   Genes: kb|g.25797.CDS.3430

13. Adenosine 5'-monophosphate phosphohydrolase (rxn00132_c0), EC 3.1.3.5
   H2O + AMP -> Phosphate + Adenosine  (cytosol_0)
   Genes: kb|g.25797.CDS.1296

14. Adenosine ribohydrolase (rxn00927_c0), EC 3.2.2.1, 3.2.2.7, 3.2.2.8
   H2O + Adenosine <-> D-Ribose + Adenine  (cytosol_0)
   Genes: kb|g.25797.CDS.4937

15. AMP diphosphate phospho D ribosyltransferase (rxn00139_c0), EC 2.4.2.7, 2.4.2.8
   PRPP + Adenine -> PPi + AMP + H+  (cytosol_0)
   Genes: kb|g.25797.CDS.1406

16. ATP:adenosine 5'-phosphotransferase (rxn00134_c0), EC 2.7.1.20, 2.7.1.74
   ATP + Adenosine <-> ADP + AMP + H+  (cytosol_0)
   Genes: kb|g.25797.CDS.2218

17. Adenosine aminohydrolase (rxn01137_c0), EC 3.5.4.4
   H2O + H+ + Adenosine -> NH3 + Inosine  (cytosol_0)
   Genes: kb|g.25797.CDS.670 or kb|g.25797.CDS.32

18. IMP:L-aspartate ligase (GDP-forming) (rxn00838_c0), EC 6.3.4.4
   GTP + L-Aspartate + IMP -> Phosphate + GDP + 2 H+ + Adenylosuccinate  (cytosol_0)
   Genes: kb|g.25797.CDS.1138

19. N6 1 2 dicarboxyethylAMP AMP lyase fumarate forming (rxn00800_c0), EC 4.3.2.2
   Adenylosuccinate <-> AMP + Fumarate  (cytosol_0)
   Genes: ((kb|g.25797.CDS.4171)) or ((kb|g.25797.CDS.4171))

20. 1 5 Phosphoribosyl 5 amino 4 N succinocarboxamide imidazole AMP lyase (rxn03136_c0), EC 4.3.2.2
   SAICAR <-> H+ + Fumarate + AICAR  (cytosol_0)
   Genes: ((kb|g.25797.CDS.4171)) or ((kb|g.25797.CDS.4171))

21. Inosine 5'-monophosphate phosphohydrolase (rxn00831_c0), EC 3.1.3.5, 3.1.3.99
   H2O + IMP -> Phosphate + Inosine  (cytosol_0)
   Genes: kb|g.25797.CDS.1296

22. ATP:(d)GMP phosphotransferase (rxn01509_c0), EC 2.7.4.12, 2.7.4.8
   ATP + H+ + dGMP <-> ADP + dGDP  (cytosol_0)
   Genes: ((kb|g.25797.CDS.1421)) or ((kb|g.25797.CDS.1421))

23. ATP dGDP phosphotransferase (rxn01353_c0), EC 2.7.4.6
   ATP + dGDP <-> ADP + dGTP  (cytosol_0)
   Genes: kb|g.25797.CDS.3430

24. 1 5 Phosphoribosyl 5 amino 4 carboxyimidazole L aspartate ligase ADP forming (rxn03147_c0), EC 6.3.2.6
   ATP + L-Aspartate + 5'-Phosphoribosyl-4-carboxy-5-aminoimidazole -> ADP + Phosphate + H+ + SAICAR  (cytosol_0)
   Genes: ((kb|g.25797.CDS.2382)) or ((kb|g.25797.CDS.2468))

25. ATP IDP phosphotransferase (rxn00515_c0), EC 2.7.4.6
   ATP + IDP <-> ADP + ITP  (cytosol_0)
   Genes: kb|g.25797.CDS.3430

26. ADPribose ribophosphohydrolase (rxn00775_c0), EC 3.6.1.-, 3.6.1.13, 3.6.1.21
   H2O + ADPribose -> AMP + 2 H+ + ribose-5-phosphate  (cytosol_0)
   Genes: kb|g.25797.CDS.2173 or kb|g.25797.CDS.4897 or kb|g.25797.CDS.2597

27. 2 Deoxyadenosine 5 diphosphate oxidized thioredoxin 2 oxidoreductase (rxn05231_c0), EC 1.17.4.1
   ADP + trdrd -> H2O + dADP + trdox  (cytosol_0)
   Genes: ((kb|g.25797.CDS.4732)) or ((kb|g.25797.CDS.4176))

28. ATP dAMP phosphotransferase (rxn01127_c0), EC 2.7.4.11, 2.7.4.3
   ATP + H+ + dAMP <-> ADP + dADP  (cytosol_0)
   Genes: kb|g.25797.CDS.3335 or kb|g.25797.CDS.3304

29. ATP dADP phosphotransferase (rxn00839_c0), EC 2.7.4.6
   ATP + dADP <-> ADP + dATP  (cytosol_0)
   Genes: kb|g.25797.CDS.3430

30. ATP:sulfate adenylyltransferase (rxn00379_c0), EC 2.7.7.4
   ATP + Sulfate <-> PPi + APS  (cytosol_0)
   Genes: ((kb|g.25797.CDS.2073)) or ((kb|g.25797.CDS.2575)) or ((kb|g.25797.CDS.2417))

31. ATP:adenylylsulfate 3'-phosphotransferase (rxn00361_c0), EC 2.7.1.25
   ATP + APS <-> ADP + 3-phosphoadenylylsulfate + H+  (cytosol_0)
   Genes: kb|g.25797.CDS.2497 or kb|g.25797.CDS.2808

32. ATP GTP 3 diphosphotransferase (rxn00303_c0), EC 2.7.6.5
   ATP + GTP <-> AMP + 2 H+ + Guanosine 5'-triphosphate,3'-diphosphate  (cytosol_0)
   Genes: kb|g.25797.CDS.2118

33. ATP diphosphate lyase cyclizing 3 5 cyclic AMP forming (rxn00065_c0), EC 4.6.1.1
   ATP -> PPi + H+ + cAMP  (cytosol_0)
   Genes: ((kb|g.25797.CDS.3110 or kb|g.25797.CDS.3667 or kb|g.25797.CDS.1387 or kb|g.25797.CDS.4294)) or ((kb|g.25797.CDS.3110 or kb|g.25797.CDS.4294 or kb|g.25797.CDS.3667 or kb|g.25797.CDS.1387))

34. Urea amidohydrolase (rxn00101_c0), EC 3.5.1.5
   H2O + 2 H+ + Urea -> CO2 + 2 NH3  (cytosol_0)
   Genes: ((kb|g.25797.CDS.3957) and (kb|g.25797.CDS.4942) and (kb|g.25797.CDS.1343)) or ((kb|g.25797.CDS.4905) and (kb|g.25797.CDS.557) and (kb|g.25797.CDS.3356) and (kb|g.25797.CDS.3767))

35. IMP:NAD+ oxidoreductase (rxn00834_c0), EC 1.1.1.205
   H2O + NAD + IMP <-> NADH + H+ + XMP  (cytosol_0)
   Genes: kb|g.25797.CDS.3863 or kb|g.25797.CDS.4106 or kb|g.25797.CDS.4500 or kb|g.25797.CDS.3317

36. Xanthosine-5'-phosphate:L-glutamine amido-ligase (AMP-forming) (rxn00917_c0), EC 6.3.5.2
   H2O + ATP + L-Glutamine + XMP -> PPi + AMP + L-Glutamate + 3 H+ + GMP  (cytosol_0)
   Genes: kb|g.25797.CDS.2820

37. Guanosine 5'-monophosphate phosphohydrolase (rxn00913_c0), EC 3.1.3.5
   H2O + GMP -> Phosphate + Guanosine  (cytosol_0)
   Genes: kb|g.25797.CDS.1296

38. ATP GMP phosphotransferase (rxn00239_c0), EC 2.7.4.8
   ATP + H+ + GMP <-> ADP + GDP  (cytosol_0)
   Genes: ((kb|g.25797.CDS.1421)) or ((kb|g.25797.CDS.1421))

39. Xanthosine 5'-phosphate phosphohydrolase (rxn01961_c0), EC 3.1.3.5
   H2O + XMP -> Phosphate + Xanthosine  (cytosol_0)
   Genes: kb|g.25797.CDS.1296

40. 2'-Deoxyadenosine 5'-monophosphate phosphohydrolase (rxn01507_c0), EC 3.1.3.5
   H2O + dAMP -> Phosphate + Deoxyadenosine  (cytosol_0)
   Genes: kb|g.25797.CDS.1296

41. Deoxyadenosine aminohydrolase (rxn01858_c0), EC 3.5.4.4
   H2O + H+ + Deoxyadenosine -> NH3 + Deoxyinosine  (cytosol_0)
   Genes: kb|g.25797.CDS.32 or kb|g.25797.CDS.670

42. 2 Deoxyguanosine 5 diphosphate oxidized thioredoxin 2 oxidoreductase (rxn05233_c0), EC 1.17.4.1
   GDP + trdrd -> H2O + dGDP + trdox  (cytosol_0)
   Genes: ((kb|g.25797.CDS.4732)) or ((kb|g.25797.CDS.4176))

43. 5-Hydroxyisourate amidohydrolase (rxn04453_c0), EC 3.5.2.17
   H2O + 5-Hydroxyisourate -> H+ + 5-Hydroxy-2-oxo-4-ureido-2,5-dihydro-1H-imidazole-5-carboxylate  (cytosol_0)
   Genes: kb|g.25797.CDS.2921 or kb|g.25797.CDS.401

44. rxn04457 (rxn04457_c0)
   5-Hydroxy-2-oxo-4-ureido-2,5-dihydro-1H-imidazole-5-carboxylate -> CO2 + (R)-Allantoin  (cytosol_0)
   Genes: unknown gene

45. Guanine aminohydrolase (rxn01225_c0), EC 3.5.4.3
   H2O + H+ + Guanine -> NH3 + XAN  (cytosol_0)
   Genes: kb|g.25797.CDS.32 or kb|g.25797.CDS.670

Genes: kb|g.25797.CDS.4171, kb|g.25797.CDS.2497, kb|g.25797.CDS.2808, kb|g.25797.CDS.2118, kb|g.25797.CDS.3335, kb|g.25797.CDS.3304, kb|g.25797.CDS.1296, kb|g.25797.CDS.1095, kb|g.25797.CDS.4569, kb|g.25797.CDS.4615, kb|g.25797.CDS.2820, kb|g.25797.CDS.4937, kb|g.25797.CDS.1406, kb|g.25797.CDS.786, kb|g.25797.CDS.2919, kb|g.25797.CDS.5100, kb|g.25797.CDS.3430, kb|g.25797.CDS.1138, kb|g.25797.CDS.1421, kb|g.25797.CDS.2382, kb|g.25797.CDS.2468, kb|g.25797.CDS.3138, kb|g.25797.CDS.2173, kb|g.25797.CDS.4897, kb|g.25797.CDS.2597, kb|g.25797.CDS.4864, kb|g.25797.CDS.4732, kb|g.25797.CDS.4176, kb|g.25797.CDS.2073, kb|g.25797.CDS.2575, kb|g.25797.CDS.2417, kb|g.25797.CDS.3110, kb|g.25797.CDS.3667, kb|g.25797.CDS.1387, kb|g.25797.CDS.4294, kb|g.25797.CDS.3957, kb|g.25797.CDS.4942, kb|g.25797.CDS.1343, kb|g.25797.CDS.4905, kb|g.25797.CDS.557, kb|g.25797.CDS.3356, kb|g.25797.CDS.3767, kb|g.25797.CDS.3863, kb|g.25797.CDS.4106, kb|g.25797.CDS.4500, kb|g.25797.CDS.3317, kb|g.25797.CDS.933, kb|g.25797.CDS.3630, kb|g.25797.CDS.3611, kb|g.25797.CDS.2218, kb|g.25797.CDS.2921, kb|g.25797.CDS.401, kb|g.25797.CDS.32, kb|g.25797.CDS.670, kb|g.25797.CDS.4265